Heme synthesis in Staphylococcus hominis subsp. hominis C80
Subsystem of AGORA 1.03 Staphylococcus hominis subsp. hominis C80, a genome-scale metabolic model of Staphylococcus hominis subsp. hominis C80. It holds 10 reactions and 10 genes.

1. glutamate-1-semialdehyde aminotransferase, EC 5.4.3.8
   L-Glutamate 1-semialdehyde <=> 5-Amino-4-oxopentanoate  (cytosol)
   Genes: g.1455.peg.631 or g.1455.peg.2174

2. Porphobilinogen Synthase, EC 4.2.1.24
   2 5-Amino-4-oxopentanoate => 2 Water + proton + Porphobilinogen  (cytosol)
   Genes: g.1455.peg.515

3. Hydroxymethylbilane Synthase, EC 2.5.1.61, 4.3.1.8
   Water + 4 Porphobilinogen => Hydroxymethylbilane + 4 Ammonium  (cytosol)
   Genes: g.1455.peg.280

4. Uroporphyrinogen-Iii Synthase, EC 4.2.1.75
   Hydroxymethylbilane => Water + Uroporphyrinogen III  (cytosol)
   Genes: g.1455.peg.404

5. Uroporphyrinogen Decarboxylase (Uroporphyrinogen Iii), EC 4.1.1.37
   4 proton + Uroporphyrinogen III => 4 carbon dioxide + Coproporphyrinogen III  (cytosol)
   Genes: g.1455.peg.711

6. Coproporphyrinogen Oxidase (O2 Required), EC 1.3.3.3
   Coproporphyrinogen III + 2 proton + O2 => 2 carbon dioxide + 2 Water + Protoporphyrinogen IX  (cytosol)
   Genes: g.1455.peg.105

7. protoporphyrin hydrolase
   3 O2 + 2 Protoporphyrinogen IX => 6 Water + 2 Protoporphyrin  (cytosol)
   Genes: g.1455.peg.88

8. Ferrochelatase, Cytosol
   Fe2+ + Protoporphyrin => 2 proton + Protoheme  (cytosol)
   Genes: g.1455.peg.455

9. Heme O synthase, EC 2.5.1.-
   Farnesyl diphosphate + Water + Protoheme => Heme O + Diphosphate  (cytosol)
   Genes: g.1455.peg.648

10. uroporphyrinogen decarboxylase (uroporphyrinogen I)
   UroporphyrinogenI + 4 proton => 4 carbon dioxide + Coproporphyrinogen I  (cytosol)
   Genes: g.1455.peg.711